Carnitine shuttle (mitochondrial) in Homo sapiens (part 3 of 3)
Subsystem of ecModel (SysBioChalmers/EnzymeConstrained_humanModels), a genome-scale metabolic model of Homo sapiens. It holds 425 reactions and 8 genes.

282. (reversible) (arm) (arm_HMR_2662_REV)
   cis-vaccenoyl-CoA + L-carnitine → pmet_HMR_2662_REV  (mitochondria)
   Genes: CRAT or CPT2

283. (reversible) (No1) (HMR_2662_REVNo1)
   7.215e-06 prot_P43155 [extracellular] + pmet_HMR_2662_REV [mitochondria] → CoA [mitochondria] + octadecenoylcarnitine(7) [mitochondria]
   Genes: CRAT

284. (arm) (arm_HMR_2662)
   CoA + octadecenoylcarnitine(7) → pmet_HMR_2662  (mitochondria)
   Genes: CRAT or CPT2

285. (No1) (HMR_2662No1)
   7.215e-06 prot_P43155 [extracellular] + pmet_HMR_2662 [mitochondria] → cis-vaccenoyl-CoA [mitochondria] + L-carnitine [mitochondria]
   Genes: CRAT

286. (reversible) (arm) (arm_HMR_2665_REV)
   L-carnitine + oleoyl-CoA → pmet_HMR_2665_REV  (mitochondria)
   Genes: CRAT or CPT2

287. (reversible) (No1) (HMR_2665_REVNo1)
   7.215e-06 prot_P43155 [extracellular] + pmet_HMR_2665_REV [mitochondria] → CoA [mitochondria] + L-oleoylcarnitine [mitochondria]
   Genes: CRAT

288. (arm) (arm_HMR_2665)
   CoA + L-oleoylcarnitine → pmet_HMR_2665  (mitochondria)
   Genes: CRAT or CPT2

289. (No1) (HMR_2665No1)
   7.215e-06 prot_P43155 [extracellular] + pmet_HMR_2665 [mitochondria] → L-carnitine [mitochondria] + oleoyl-CoA [mitochondria]
   Genes: CRAT

290. (reversible) (arm) (arm_HMR_2677_REV)
   L-carnitine + nonadecanoyl-CoA → pmet_HMR_2677_REV  (mitochondria)
   Genes: CRAT or CPT2

291. (reversible) (No1) (HMR_2677_REVNo1)
   7.215e-06 prot_P43155 [extracellular] + pmet_HMR_2677_REV [mitochondria] → CoA [mitochondria] + nonadecanoylcarnitine [mitochondria]
   Genes: CRAT

292. (arm) (arm_HMR_2677)
   CoA + nonadecanoylcarnitine → pmet_HMR_2677  (mitochondria)
   Genes: CRAT or CPT2

293. (No1) (HMR_2677No1)
   7.215e-06 prot_P43155 [extracellular] + pmet_HMR_2677 [mitochondria] → L-carnitine [mitochondria] + nonadecanoyl-CoA [mitochondria]
   Genes: CRAT

294. (reversible) (arm) (arm_HMR_2680_REV)
   eicosanoyl-CoA + L-carnitine → pmet_HMR_2680_REV  (mitochondria)
   Genes: CRAT or CPT2

295. (reversible) (No1) (HMR_2680_REVNo1)
   7.215e-06 prot_P43155 [extracellular] + pmet_HMR_2680_REV [mitochondria] → CoA [mitochondria] + eicosanoylcarnitine [mitochondria]
   Genes: CRAT

296. (arm) (arm_HMR_2680)
   CoA + eicosanoylcarnitine → pmet_HMR_2680  (mitochondria)
   Genes: CRAT or CPT2

297. (No1) (HMR_2680No1)
   7.215e-06 prot_P43155 [extracellular] + pmet_HMR_2680 [mitochondria] → eicosanoyl-CoA [mitochondria] + L-carnitine [mitochondria]
   Genes: CRAT

298. (reversible) (arm) (arm_HMR_2701_REV)
   heneicosanoyl-CoA + L-carnitine → pmet_HMR_2701_REV  (mitochondria)
   Genes: CRAT or CPT2

299. (reversible) (No1) (HMR_2701_REVNo1)
   7.215e-06 prot_P43155 [extracellular] + pmet_HMR_2701_REV [mitochondria] → CoA [mitochondria] + heneicosanoylcarnitine [mitochondria]
   Genes: CRAT

300. (arm) (arm_HMR_2701)
   CoA + heneicosanoylcarnitine → pmet_HMR_2701  (mitochondria)
   Genes: CRAT or CPT2

301. (No1) (HMR_2701No1)
   7.215e-06 prot_P43155 [extracellular] + pmet_HMR_2701 [mitochondria] → heneicosanoyl-CoA [mitochondria] + L-carnitine [mitochondria]
   Genes: CRAT

302. (reversible) (arm) (arm_HMR_2704_REV)
   docosanoyl-CoA + L-carnitine → pmet_HMR_2704_REV  (mitochondria)
   Genes: CRAT or CPT2

303. (reversible) (No1) (HMR_2704_REVNo1)
   7.215e-06 prot_P43155 [extracellular] + pmet_HMR_2704_REV [mitochondria] → CoA [mitochondria] + docosanoylcarnitine [mitochondria]
   Genes: CRAT

304. (arm) (arm_HMR_2704)
   CoA + docosanoylcarnitine → pmet_HMR_2704  (mitochondria)
   Genes: CRAT or CPT2

305. (No1) (HMR_2704No1)
   7.215e-06 prot_P43155 [extracellular] + pmet_HMR_2704 [mitochondria] → docosanoyl-CoA [mitochondria] + L-carnitine [mitochondria]
   Genes: CRAT

306. (reversible) (arm) (arm_HMR_2713_REV)
   L-carnitine + linolenoyl-CoA → pmet_HMR_2713_REV  (mitochondria)
   Genes: CRAT or CPT2

307. (reversible) (No1) (HMR_2713_REVNo1)
   7.215e-06 prot_P43155 [extracellular] + pmet_HMR_2713_REV [mitochondria] → CoA [mitochondria] + octadecatrienoylcarnitine [mitochondria]
   Genes: CRAT

308. (arm) (arm_HMR_2713)
   CoA + octadecatrienoylcarnitine → pmet_HMR_2713  (mitochondria)
   Genes: CRAT or CPT2

309. (No1) (HMR_2713No1)
   7.215e-06 prot_P43155 [extracellular] + pmet_HMR_2713 [mitochondria] → L-carnitine [mitochondria] + linolenoyl-CoA [mitochondria]
   Genes: CRAT

310. (reversible) (arm) (arm_HMR_2750_REV)
   gamma-linolenoyl-CoA + L-carnitine → pmet_HMR_2750_REV  (mitochondria)
   Genes: CRAT or CPT2

311. (reversible) (No1) (HMR_2750_REVNo1)
   7.215e-06 prot_P43155 [extracellular] + pmet_HMR_2750_REV [mitochondria] → CoA [mitochondria] + gamma-linolenoylcarnitine [mitochondria]
   Genes: CRAT

312. (arm) (arm_HMR_2750)
   CoA + gamma-linolenoylcarnitine → pmet_HMR_2750  (mitochondria)
   Genes: CRAT or CPT2

313. (No1) (HMR_2750No1)
   7.215e-06 prot_P43155 [extracellular] + pmet_HMR_2750 [mitochondria] → gamma-linolenoyl-CoA [mitochondria] + L-carnitine [mitochondria]
   Genes: CRAT

314. (reversible) (arm) (arm_HMR_2754_REV)
   dihomo-gamma-linolenoyl-CoA + L-carnitine → pmet_HMR_2754_REV  (mitochondria)
   Genes: CRAT or CPT2

315. (reversible) (No1) (HMR_2754_REVNo1)
   7.215e-06 prot_P43155 [extracellular] + pmet_HMR_2754_REV [mitochondria] → CoA [mitochondria] + eicosatrienoylcarnitine [mitochondria]
   Genes: CRAT

316. (arm) (arm_HMR_2754)
   CoA + eicosatrienoylcarnitine → pmet_HMR_2754  (mitochondria)
   Genes: CRAT or CPT2

317. (No1) (HMR_2754No1)
   7.215e-06 prot_P43155 [extracellular] + pmet_HMR_2754 [mitochondria] → dihomo-gamma-linolenoyl-CoA [mitochondria] + L-carnitine [mitochondria]
   Genes: CRAT

318. (reversible) (arm) (arm_HMR_2758_REV)
   arachidonyl-CoA + L-carnitine → pmet_HMR_2758_REV  (mitochondria)
   Genes: CRAT or CPT2

319. (reversible) (No1) (HMR_2758_REVNo1)
   7.215e-06 prot_P43155 [extracellular] + pmet_HMR_2758_REV [mitochondria] → arachidonyl-carnitine [mitochondria] + CoA [mitochondria]
   Genes: CRAT

320. (arm) (arm_HMR_2758)
   arachidonyl-carnitine + CoA → pmet_HMR_2758  (mitochondria)
   Genes: CRAT or CPT2

321. (No1) (HMR_2758No1)
   7.215e-06 prot_P43155 [extracellular] + pmet_HMR_2758 [mitochondria] → arachidonyl-CoA [mitochondria] + L-carnitine [mitochondria]
   Genes: CRAT

322. (No2) (HMR_2758No2)
   0.0057438 prot_P23786 [extracellular] + pmet_HMR_2758 [mitochondria] → arachidonyl-CoA [mitochondria] + L-carnitine [mitochondria]
   Genes: CPT2

323. (reversible) (No2) (HMR_2758_REVNo2)
   0.0057438 prot_P23786 [extracellular] + pmet_HMR_2758_REV [mitochondria] → arachidonyl-carnitine [mitochondria] + CoA [mitochondria]
   Genes: CPT2

324. (No2) (HMR_2754No2)
   0.0057438 prot_P23786 [extracellular] + pmet_HMR_2754 [mitochondria] → dihomo-gamma-linolenoyl-CoA [mitochondria] + L-carnitine [mitochondria]
   Genes: CPT2

325. (reversible) (No2) (HMR_2754_REVNo2)
   0.0057438 prot_P23786 [extracellular] + pmet_HMR_2754_REV [mitochondria] → CoA [mitochondria] + eicosatrienoylcarnitine [mitochondria]
   Genes: CPT2

326. (No2) (HMR_2750No2)
   0.0057438 prot_P23786 [extracellular] + pmet_HMR_2750 [mitochondria] → gamma-linolenoyl-CoA [mitochondria] + L-carnitine [mitochondria]
   Genes: CPT2

327. (reversible) (No2) (HMR_2750_REVNo2)
   0.0057438 prot_P23786 [extracellular] + pmet_HMR_2750_REV [mitochondria] → CoA [mitochondria] + gamma-linolenoylcarnitine [mitochondria]
   Genes: CPT2

328. (No2) (HMR_2713No2)
   0.0057438 prot_P23786 [extracellular] + pmet_HMR_2713 [mitochondria] → L-carnitine [mitochondria] + linolenoyl-CoA [mitochondria]
   Genes: CPT2

329. (reversible) (No2) (HMR_2713_REVNo2)
   0.0057438 prot_P23786 [extracellular] + pmet_HMR_2713_REV [mitochondria] → CoA [mitochondria] + octadecatrienoylcarnitine [mitochondria]
   Genes: CPT2

330. (No2) (HMR_2704No2)
   0.0057438 prot_P23786 [extracellular] + pmet_HMR_2704 [mitochondria] → docosanoyl-CoA [mitochondria] + L-carnitine [mitochondria]
   Genes: CPT2

331. (reversible) (No2) (HMR_2704_REVNo2)
   0.0057438 prot_P23786 [extracellular] + pmet_HMR_2704_REV [mitochondria] → CoA [mitochondria] + docosanoylcarnitine [mitochondria]
   Genes: CPT2

332. (No2) (HMR_2701No2)
   0.0057438 prot_P23786 [extracellular] + pmet_HMR_2701 [mitochondria] → heneicosanoyl-CoA [mitochondria] + L-carnitine [mitochondria]
   Genes: CPT2

333. (reversible) (No2) (HMR_2701_REVNo2)
   0.0057438 prot_P23786 [extracellular] + pmet_HMR_2701_REV [mitochondria] → CoA [mitochondria] + heneicosanoylcarnitine [mitochondria]
   Genes: CPT2

334. (No2) (HMR_2680No2)
   0.0057438 prot_P23786 [extracellular] + pmet_HMR_2680 [mitochondria] → eicosanoyl-CoA [mitochondria] + L-carnitine [mitochondria]
   Genes: CPT2

335. (reversible) (No2) (HMR_2680_REVNo2)
   0.0057438 prot_P23786 [extracellular] + pmet_HMR_2680_REV [mitochondria] → CoA [mitochondria] + eicosanoylcarnitine [mitochondria]
   Genes: CPT2

336. (No2) (HMR_2677No2)
   0.0057438 prot_P23786 [extracellular] + pmet_HMR_2677 [mitochondria] → L-carnitine [mitochondria] + nonadecanoyl-CoA [mitochondria]
   Genes: CPT2

337. (reversible) (No2) (HMR_2677_REVNo2)
   0.0057438 prot_P23786 [extracellular] + pmet_HMR_2677_REV [mitochondria] → CoA [mitochondria] + nonadecanoylcarnitine [mitochondria]
   Genes: CPT2

338. (No2) (HMR_2665No2)
   0.0057438 prot_P23786 [extracellular] + pmet_HMR_2665 [mitochondria] → L-carnitine [mitochondria] + oleoyl-CoA [mitochondria]
   Genes: CPT2

339. (reversible) (No2) (HMR_2665_REVNo2)
   0.0057438 prot_P23786 [extracellular] + pmet_HMR_2665_REV [mitochondria] → CoA [mitochondria] + L-oleoylcarnitine [mitochondria]
   Genes: CPT2

340. (No2) (HMR_2662No2)
   0.0057438 prot_P23786 [extracellular] + pmet_HMR_2662 [mitochondria] → cis-vaccenoyl-CoA [mitochondria] + L-carnitine [mitochondria]
   Genes: CPT2

341. (reversible) (No2) (HMR_2662_REVNo2)
   0.0057438 prot_P23786 [extracellular] + pmet_HMR_2662_REV [mitochondria] → CoA [mitochondria] + octadecenoylcarnitine(7) [mitochondria]
   Genes: CPT2

342. (No2) (HMR_2656No2)
   0.0057438 prot_P23786 [extracellular] + pmet_HMR_2656 [mitochondria] → L-carnitine [mitochondria] + stearoyl-CoA [mitochondria]
   Genes: CPT2

343. (reversible) (No2) (HMR_2656_REVNo2)
   0.0057438 prot_P23786 [extracellular] + pmet_HMR_2656_REV [mitochondria] → CoA [mitochondria] + stearoylcarnitine [mitochondria]
   Genes: CPT2

344. (No2) (HMR_2640No2)
   0.0057438 prot_P23786 [extracellular] + pmet_HMR_2640 [mitochondria] → L-carnitine [mitochondria] + palmitoleoyl-CoA [mitochondria]
   Genes: CPT2

345. (reversible) (No2) (HMR_2640_REVNo2)
   0.0057438 prot_P23786 [extracellular] + pmet_HMR_2640_REV [mitochondria] → CoA [mitochondria] + palmitoleoyl-carnitine [mitochondria]
   Genes: CPT2

346. (No2) (HMR_2630No2)
   0.0057438 prot_P23786 [extracellular] + pmet_HMR_2630 [mitochondria] → L-carnitine [mitochondria] + palmitoyl-CoA [mitochondria]
   Genes: CPT2

347. (reversible) (No2) (HMR_2630_REVNo2)
   0.0057438 prot_P23786 [extracellular] + pmet_HMR_2630_REV [mitochondria] → CoA [mitochondria] + L-palmitoylcarnitine [mitochondria]
   Genes: CPT2

348. (No2) (HMR_2625No2)
   0.0057438 prot_P23786 [extracellular] + pmet_HMR_2625 [mitochondria] → L-carnitine [mitochondria] + pentadecanoyl-CoA [mitochondria]
   Genes: CPT2

349. (reversible) (No2) (HMR_2625_REVNo2)
   0.0057438 prot_P23786 [extracellular] + pmet_HMR_2625_REV [mitochondria] → CoA [mitochondria] + pentadecanoylcarnitine [mitochondria]
   Genes: CPT2

350. (No2) (HMR_2610No2)
   0.0057438 prot_P23786 [extracellular] + pmet_HMR_2610 [mitochondria] → L-carnitine [mitochondria] + myristoyl-CoA [mitochondria]
   Genes: CPT2

351. (reversible) (No2) (HMR_2610_REVNo2)
   0.0057438 prot_P23786 [extracellular] + pmet_HMR_2610_REV [mitochondria] → CoA [mitochondria] + tetradecanoylcarnitine [mitochondria]
   Genes: CPT2

352. (No2) (HMR_2607No2)
   0.0057438 prot_P23786 [extracellular] + pmet_HMR_2607 [mitochondria] → L-carnitine [mitochondria] + tridecanoyl-CoA [mitochondria]
   Genes: CPT2

353. (reversible) (No2) (HMR_2607_REVNo2)
   0.0057438 prot_P23786 [extracellular] + pmet_HMR_2607_REV [mitochondria] → CoA [mitochondria] + tridecanoylcarnitine [mitochondria]
   Genes: CPT2

354. (No2) (HMR_2601No2)
   0.0057438 prot_P23786 [extracellular] + pmet_HMR_2601 [mitochondria] → L-carnitine [mitochondria] + malonyl-CoA [mitochondria]
   Genes: CPT2

355. (reversible) (No2) (HMR_2601_REVNo2)
   0.0057438 prot_P23786 [extracellular] + pmet_HMR_2601_REV [mitochondria] → CoA [mitochondria] + malonyl-carnitin [mitochondria]
   Genes: CPT2

356. (No2) (HMR_2598No2)
   0.0057438 prot_P23786 [extracellular] + pmet_HMR_2598 [mitochondria] → L-carnitine [mitochondria] + propanoyl-CoA [mitochondria]
   Genes: CPT2

357. (reversible) (No2) (HMR_2598_REVNo2)
   0.0057438 prot_P23786 [extracellular] + pmet_HMR_2598_REV [mitochondria] → CoA [mitochondria] + O-propanoylcarnitine [mitochondria]
   Genes: CPT2

358. (No2) (HMR_2593No2)
   0.0057438 prot_P23786 [extracellular] + pmet_HMR_2593 [mitochondria] → acetyl-CoA [mitochondria] + L-carnitine [mitochondria]
   Genes: CPT2

359. (reversible) (No2) (HMR_2593_REVNo2)
   0.0057438 prot_P23786 [extracellular] + pmet_HMR_2593_REV [mitochondria] → CoA [mitochondria] + O-acetylcarnitine [mitochondria]
   Genes: CPT2

360. (No1) (HMR_0163No1)
   CoA [mitochondria] + L-octanoylcarnitine [mitochondria] + 0.00075689 prot_Q9UKG9 [extracellular] → L-carnitine [mitochondria] + octanoyl-CoA [mitochondria]
   Genes: CROT

361. (No2) (HMR_0161No2)
   pmet_HMR_0161 [mitochondria] + 0.0057438 prot_P23786 [extracellular] → butyryl-CoA [mitochondria] + L-carnitine [mitochondria]
   Genes: CPT2

362. (reversible) (No2) (HMR_0161_REVNo2)
   0.0057438 prot_P23786 [extracellular] + pmet_HMR_0161_REV [mitochondria] → CoA [mitochondria] + O-butanoylcarnitine [mitochondria]
   Genes: CPT2

363. (reversible) (No2) (HMR_2776_REVNo2)
   0.0057438 prot_P23786 [extracellular] + pmet_HMR_2776_REV [mitochondria] → 10,13,16-docosatrienoyl-CoA [mitochondria] + L-carnitine [mitochondria]
   Genes: CPT2

364. (No2) (HMR_2776No2)
   0.0057438 prot_P23786 [extracellular] + pmet_HMR_2776 [mitochondria] → 10,13,16-docosatrienoylcarnitine [mitochondria] + CoA [mitochondria]
   Genes: CPT2

365. (reversible) (No2) (HMR_2773_REVNo2)
   0.0057438 prot_P23786 [extracellular] + pmet_HMR_2773_REV [mitochondria] → (13Z,16Z)-docosadienoyl-CoA [mitochondria] + L-carnitine [mitochondria]
   Genes: CPT2

366. (No2) (HMR_2773No2)
   0.0057438 prot_P23786 [extracellular] + pmet_HMR_2773 [mitochondria] → (13Z,16Z)-docosadienoylcarnitine [mitochondria] + CoA [mitochondria] + H+ [mitochondria]
   Genes: CPT2

367. (reversible) (No2) (HMR_2770_REVNo2)
   0.0057438 prot_P23786 [extracellular] + pmet_HMR_2770_REV [mitochondria] → (11Z,14Z)-eicosadienoyl-CoA [mitochondria] + L-carnitine [mitochondria]
   Genes: CPT2

368. (No2) (HMR_2770No2)
   0.0057438 prot_P23786 [extracellular] + pmet_HMR_2770 [mitochondria] → CoA [mitochondria] + eicosadienoylcarnitine [mitochondria]
   Genes: CPT2

369. (reversible) (No2) (HMR_2766_REVNo2)
   0.0057438 prot_P23786 [extracellular] + pmet_HMR_2766_REV [mitochondria] → (4Z,7Z,10Z,13Z,16Z)-docosapentaenoyl-CoA [mitochondria] + L-carnitine [mitochondria]
   Genes: CPT2

370. (No2) (HMR_2766No2)
   0.0057438 prot_P23786 [extracellular] + pmet_HMR_2766 [mitochondria] → (4Z,7Z,10Z,13Z,16Z)-docosapentaenoylcarnitine [mitochondria] + CoA [mitochondria]
   Genes: CPT2

371. (reversible) (No2) (HMR_2761_REVNo2)
   0.0057438 prot_P23786 [extracellular] + pmet_HMR_2761_REV [mitochondria] → (7Z,10Z,13Z,16Z)-docosatetraenoyl-CoA [mitochondria] + L-carnitine [mitochondria]
   Genes: CPT2

372. (No2) (HMR_2761No2)
   0.0057438 prot_P23786 [extracellular] + pmet_HMR_2761 [mitochondria] → CoA [mitochondria] + ocosatetraenoylcarnitine [mitochondria]
   Genes: CPT2

373. (reversible) (No2) (HMR_2741_REVNo2)
   0.0057438 prot_P23786 [extracellular] + pmet_HMR_2741_REV [mitochondria] → 10,13,16,19-docosatetraenoyl-CoA [mitochondria] + L-carnitine [mitochondria]
   Genes: CPT2

374. (No2) (HMR_2741No2)
   0.0057438 prot_P23786 [extracellular] + pmet_HMR_2741 [mitochondria] → 10,13,16,19-docosatetraenoylcarnitine [mitochondria] + CoA [mitochondria]
   Genes: CPT2

375. (reversible) (No2) (HMR_2738_REVNo2)
   0.0057438 prot_P23786 [extracellular] + pmet_HMR_2738_REV [mitochondria] → 13,16,19-docosatrienoyl-CoA [mitochondria] + L-carnitine [mitochondria]
   Genes: CPT2

376. (No2) (HMR_2738No2)
   0.0057438 prot_P23786 [extracellular] + pmet_HMR_2738 [mitochondria] → 13,16,19-docosatrienoylcarnitine [mitochondria] + CoA [mitochondria]
   Genes: CPT2

377. (reversible) (No2) (HMR_2735_REVNo2)
   0.0057438 prot_P23786 [extracellular] + pmet_HMR_2735_REV [mitochondria] → (11Z,14Z,17Z)-eicosatrienoyl-CoA [mitochondria] + L-carnitine [mitochondria]
   Genes: CPT2

378. (No2) (HMR_2735No2)
   0.0057438 prot_P23786 [extracellular] + pmet_HMR_2735 [mitochondria] → (11Z,14Z,17Z)-eicosatrienoylcarnitine [mitochondria] + CoA [mitochondria]
   Genes: CPT2

379. (reversible) (No2) (HMR_2732_REVNo2)
   0.0057438 prot_P23786 [extracellular] + pmet_HMR_2732_REV [mitochondria] → (4Z,7Z,10Z,13Z,16Z,19Z)-docosahexaenoyl-CoA [mitochondria] + L-carnitine [mitochondria]
   Genes: CPT2

380. (No2) (HMR_2732No2)
   0.0057438 prot_P23786 [extracellular] + pmet_HMR_2732 [mitochondria] → CoA [mitochondria] + docosahexaenoylcarnitine [mitochondria]
   Genes: CPT2

381. (reversible) (No2) (HMR_2729_REVNo2)
   0.0057438 prot_P23786 [extracellular] + pmet_HMR_2729_REV [mitochondria] → (7Z,10Z,13Z,16Z,19Z)-docosapentaenoyl-CoA [mitochondria] + L-carnitine [mitochondria]
   Genes: CPT2

382. (No2) (HMR_2729No2)
   0.0057438 prot_P23786 [extracellular] + pmet_HMR_2729 [mitochondria] → (7Z,10Z,13Z,16Z,19Z)-docosapentaenoylcarnitine [mitochondria] + CoA [mitochondria]
   Genes: CPT2

383. (reversible) (No2) (HMR_2724_REVNo2)
   0.0057438 prot_P23786 [extracellular] + pmet_HMR_2724_REV [mitochondria] → (5Z,8Z,11Z,14Z,17Z)-eicosapentaenoyl-CoA [mitochondria] + L-carnitine [mitochondria]
   Genes: CPT2

384. (No2) (HMR_2724No2)
   0.0057438 prot_P23786 [extracellular] + pmet_HMR_2724 [mitochondria] → (5Z,8Z,11Z,14Z,17Z)-eicosapentaenoylcarnitine [mitochondria] + CoA [mitochondria]
   Genes: CPT2

385. (reversible) (No2) (HMR_2719_REVNo2)
   0.0057438 prot_P23786 [extracellular] + pmet_HMR_2719_REV [mitochondria] → (8Z,11Z,14Z,17Z)-eicosatetraenoyl-CoA [mitochondria] + L-carnitine [mitochondria]
   Genes: CPT2

386. (No2) (HMR_2719No2)
   0.0057438 prot_P23786 [extracellular] + pmet_HMR_2719 [mitochondria] → (8Z,11Z,14Z,17Z)-eicosatetraenoylcarnitine [mitochondria] + CoA [mitochondria]
   Genes: CPT2

387. (reversible) (No2) (HMR_2716_REVNo2)
   0.0057438 prot_P23786 [extracellular] + pmet_HMR_2716_REV [mitochondria] → (6Z,9Z,12Z,15Z)-octadecatetraenoyl-CoA [mitochondria] + L-carnitine [mitochondria]
   Genes: CPT2

388. (No2) (HMR_2716No2)
   0.0057438 prot_P23786 [extracellular] + pmet_HMR_2716 [mitochondria] → (6Z,9Z,12Z,15Z)-octadecatetraenoylcarnitine [mitochondria] + CoA [mitochondria]
   Genes: CPT2

389. (reversible) (No2) (HMR_2710_REVNo2)
   0.0057438 prot_P23786 [extracellular] + pmet_HMR_2710_REV [mitochondria] → (11Z)-docosenoyl-CoA [mitochondria] + L-carnitine [mitochondria]
   Genes: CPT2

390. (No2) (HMR_2710No2)
   0.0057438 prot_P23786 [extracellular] + pmet_HMR_2710 [mitochondria] → CoA [mitochondria] + docosenoylcarnitine(11) [mitochondria]
   Genes: CPT2

391. (reversible) (No2) (HMR_2707_REVNo2)
   0.0057438 prot_P23786 [extracellular] + pmet_HMR_2707_REV [mitochondria] → (13Z)-docosenoyl-CoA [mitochondria] + L-carnitine [mitochondria]
   Genes: CPT2

392. (No2) (HMR_2707No2)
   0.0057438 prot_P23786 [extracellular] + pmet_HMR_2707 [mitochondria] → CoA [mitochondria] + docosenoylcarnitine [mitochondria]
   Genes: CPT2

393. (reversible) (No2) (HMR_2697_REVNo2)
   0.0057438 prot_P23786 [extracellular] + pmet_HMR_2697_REV [mitochondria] → (5Z,8Z,11Z)-eicosatrienoyl-CoA [mitochondria] + L-carnitine [mitochondria]
   Genes: CPT2

394. (No2) (HMR_2697No2)
   0.0057438 prot_P23786 [extracellular] + pmet_HMR_2697 [mitochondria] → (5Z,8Z,11Z)-eicosatrienoylcarnitine [mitochondria] + CoA [mitochondria]
   Genes: CPT2

395. (reversible) (No2) (HMR_2692_REVNo2)
   0.0057438 prot_P23786 [extracellular] + pmet_HMR_2692_REV [mitochondria] → (8Z,11Z)-eicosadienoyl-CoA [mitochondria] + L-carnitine [mitochondria]
   Genes: CPT2

396. (No2) (HMR_2692No2)
   0.0057438 prot_P23786 [extracellular] + pmet_HMR_2692 [mitochondria] → (8Z,11Z)-eicosadienoylcarnitine [mitochondria] + CoA [mitochondria]
   Genes: CPT2

397. (reversible) (No2) (HMR_2689_REVNo2)
   0.0057438 prot_P23786 [extracellular] + pmet_HMR_2689_REV [mitochondria] → 9-eicosenoyl-CoA [mitochondria] + L-carnitine [mitochondria]
   Genes: CPT2

398. (No2) (HMR_2689No2)
   0.0057438 prot_P23786 [extracellular] + pmet_HMR_2689 [mitochondria] → CoA [mitochondria] + eicosenoylcarnitine(11) [mitochondria]
   Genes: CPT2

399. (reversible) (No2) (HMR_2686_REVNo2)
   0.0057438 prot_P23786 [extracellular] + pmet_HMR_2686_REV [mitochondria] → (11Z)-eicosenoyl-CoA [mitochondria] + L-carnitine [mitochondria]
   Genes: CPT2

400. (No2) (HMR_2686No2)
   0.0057438 prot_P23786 [extracellular] + pmet_HMR_2686 [mitochondria] → CoA [mitochondria] + eicosenoylcarnitine(9) [mitochondria]
   Genes: CPT2

401. (reversible) (No2) (HMR_2683_REVNo2)
   0.0057438 prot_P23786 [extracellular] + pmet_HMR_2683_REV [mitochondria] → (13Z)-eicosenoyl-CoA [mitochondria] + L-carnitine [mitochondria]
   Genes: CPT2

402. (No2) (HMR_2683No2)
   0.0057438 prot_P23786 [extracellular] + pmet_HMR_2683 [mitochondria] → CoA [mitochondria] + eicosenoylcarnitine(7) [mitochondria]
   Genes: CPT2

403. (reversible) (No2) (HMR_2674_REVNo2)
   0.0057438 prot_P23786 [extracellular] + pmet_HMR_2674_REV [mitochondria] → (6Z,9Z)-octadecadienoyl-CoA [mitochondria] + L-carnitine [mitochondria]
   Genes: CPT2

404. (No2) (HMR_2674No2)
   0.0057438 prot_P23786 [extracellular] + pmet_HMR_2674 [mitochondria] → (6Z,9Z)-octadecadienoylcarnitine [mitochondria] + CoA [mitochondria]
   Genes: CPT2

405. (reversible) (No2) (HMR_2671_REVNo2)
   0.0057438 prot_P23786 [extracellular] + pmet_HMR_2671_REV [mitochondria] → (7Z)-octadecenoyl-CoA [mitochondria] + L-carnitine [mitochondria]
   Genes: CPT2

406. (No2) (HMR_2671No2)
   0.0057438 prot_P23786 [extracellular] + pmet_HMR_2671 [mitochondria] → CoA [mitochondria] + octadecenoylcarnitine(11) [mitochondria]
   Genes: CPT2

407. (reversible) (No2) (HMR_2668_REVNo2)
   0.0057438 prot_P23786 [extracellular] + pmet_HMR_2668_REV [mitochondria] → (9E)-octadecenoyl-CoA [mitochondria] + L-carnitine [mitochondria]
   Genes: CPT2

408. (No2) (HMR_2668No2)
   0.0057438 prot_P23786 [extracellular] + pmet_HMR_2668 [mitochondria] → (9E)-octadecenoylcarnitine [mitochondria] + CoA [mitochondria]
   Genes: CPT2

409. (reversible) (No2) (HMR_2659_REVNo2)
   0.0057438 prot_P23786 [extracellular] + pmet_HMR_2659_REV [mitochondria] → (13Z)-octadecenoyl-CoA [mitochondria] + L-carnitine [mitochondria]
   Genes: CPT2

410. (No2) (HMR_2659No2)
   0.0057438 prot_P23786 [extracellular] + pmet_HMR_2659 [mitochondria] → CoA [mitochondria] + octadecenoylcarnitine(5) [mitochondria]
   Genes: CPT2

411. (reversible) (No2) (HMR_2653_REVNo2)
   0.0057438 prot_P23786 [extracellular] + pmet_HMR_2653_REV [mitochondria] → 9-heptadecenoyl-CoA [mitochondria] + L-carnitine [mitochondria]
   Genes: CPT2

412. (No2) (HMR_2653No2)
   0.0057438 prot_P23786 [extracellular] + pmet_HMR_2653 [mitochondria] → CoA [mitochondria] + heptadecenoylcarnitine(8) [mitochondria]
   Genes: CPT2

413. (reversible) (No2) (HMR_2622_REVNo2)
   0.0057438 prot_P23786 [extracellular] + pmet_HMR_2622_REV [mitochondria] → 5-tetradecenoyl-CoA [mitochondria] + L-carnitine [mitochondria]
   Genes: CPT2

414. (No2) (HMR_2622No2)
   0.0057438 prot_P23786 [extracellular] + pmet_HMR_2622 [mitochondria] → CoA [mitochondria] + tetradecenoylcarnitine(9) [mitochondria]
   Genes: CPT2

415. (reversible) (No2) (HMR_2618_REVNo2)
   0.0057438 prot_P23786 [extracellular] + pmet_HMR_2618_REV [mitochondria] → (7Z)-tetradecenoyl-CoA [mitochondria] + L-carnitine [mitochondria]
   Genes: CPT2

416. (No2) (HMR_2618No2)
   0.0057438 prot_P23786 [extracellular] + pmet_HMR_2618 [mitochondria] → CoA [mitochondria] + tetradecenoylcarnitine(7) [mitochondria]
   Genes: CPT2

417. (reversible) (No2) (HMR_2613_REVNo2)
   0.0057438 prot_P23786 [extracellular] + pmet_HMR_2613_REV [mitochondria] → (9E)-tetradecenoyl-CoA [mitochondria] + L-carnitine [mitochondria]
   Genes: CPT2

418. (No2) (HMR_2613No2)
   0.0057438 prot_P23786 [extracellular] + pmet_HMR_2613 [mitochondria] → CoA [mitochondria] + tetradecenoylcarnitine(5) [mitochondria]
   Genes: CPT2

419. (arm) (arm_HMR_2745)
   CoA + linoleic-carnitine → pmet_HMR_2745  (mitochondria)
   Genes: CRAT or CPT2

420. (No1) (HMR_2745No1)
   7.215e-06 prot_P43155 [extracellular] + pmet_HMR_2745 [mitochondria] → L-carnitine [mitochondria] + linoleoyl-CoA [mitochondria]
   Genes: CRAT

421. (No2) (HMR_2745No2)
   0.0057438 prot_P23786 [extracellular] + pmet_HMR_2745 [mitochondria] → L-carnitine [mitochondria] + linoleoyl-CoA [mitochondria]
   Genes: CPT2

422. (reversible) (No2) (HMR_2650_REVNo2)
   0.0057438 prot_P23786 [extracellular] + pmet_HMR_2650_REV [mitochondria] → (10Z)-heptadecenoyl-CoA [mitochondria] + L-carnitine [mitochondria]
   Genes: CPT2

423. (No2) (HMR_2646No2)
   0.0057438 prot_P23786 [extracellular] + pmet_HMR_2646 [mitochondria] → heptadecanoyl-CoA [mitochondria] + L-carnitine [mitochondria]
   Genes: CPT2

424. (reversible) (No2) (HMR_2635_REVNo2)
   0.0057438 prot_P23786 [extracellular] + pmet_HMR_2635_REV [mitochondria] → 7-hexadecenoyl-CoA [mitochondria] + L-carnitine [mitochondria]
   Genes: CPT2

425. (No2) (HMR_2604No2)
   0.0057438 prot_P23786 [extracellular] + pmet_HMR_2604 [mitochondria] → lauroyl-CoA [mitochondria] + L-carnitine [mitochondria]
   Genes: CPT2